Glycolysis / Gluconeogenesis;Carbon fixation in an organism or community that the file does not name
Subsystem of photoautotrophy (WiFuchs/cvmax), a genome-scale metabolic model of an organism or community that the file does not name. It holds 4 reactions and 3 genes.
The model file names no subsystems; reactions are grouped by the subsystem or pathway that their identifiers have in BiGG, VMH, KEGG or MetaCyc, so a group may be only a fragment of its pathway.

- 3-Phospho-D-glyceroyl phosphate + ADP <=> 3-Phospho-D-glycerate + ATP in the chloroplast. phosphoglycerate kinase, chloroplast (EC 2.7.2.3), encoded by maker_Scaffold_101-augustus-gene-0.72.
- 3-Phospho-D-glyceroyl phosphate + ADP <=> 3-Phospho-D-glycerate + ATP in the mitochondrion. phosphoglycerate kinase, mitochondrial (EC 2.7.2.3), encoded by maker_Scaffold_65-augustus-gene-0.259.
- ADP + H+ + Phosphoenolpyruvate => ATP + Pyruvate in the mitochondrion. pyruvate kinase, mitochondrial (EC 2.7.1.40), no gene assigned.
- Dihydroxyacetone phosphate <=> D-glyceraldehyde 3-phosphate in the chloroplast. triosephosphate isomerase (EC 5.3.1.1), encoded by augustus_masked_Scaffold_203-abinit-gene-0.4.